thiamine salvage II in Haemophilus haemolyticus
Subsystem of Generated by homology with MetaCyc database (JunGeng/Microbiota-D3), a genome-scale metabolic model of Haemophilus haemolyticus. It holds 3 reactions and 3 genes.

1. hydroxyethylthiazole kinase (THIAZOLSYN3-RXN), EC 2.7.1.50
   ATP + 5-(2-hydroxyethyl)-4-methylthiazole => ADP + H+ + 4-methyl-5-(2-phosphooxyethyl)thiazole  (system)
   Genes: WP_005647061.1

2. TMP diphosphorylase;thiamine-phosphate diphosphorylase;thiamine monophosphate pyrophosphorylase;thiamine phosphate synthase (THI-P-SYN-RXN), EC 2.5.1.3
   4-amino-2-methyl-5-(diphosphooxymethyl)pyrimidine + H+ + 4-methyl-5-(2-phosphooxyethyl)thiazole => diphosphate + thiamine phosphate  (system)
   Genes: WP_005647106.1

3. thiamine-monophosphate kinase;thiamine monophosphate kinase (THI-P-KIN-RXN), EC 2.7.4.16
   ATP + thiamine phosphate => ADP + thiamine diphosphate  (system)
   Genes: WP_005644924.1

Genes: WP_005647061.1, WP_005647106.1, WP_005644924.1